Lysine biosynthesis - Saccharolobus islandicus L.D.8.5
KEGG pathway sii00300
Organism: Saccharolobus islandicus L.D.8.5 (Prokaryotes > Archaea > Thermoproteota > Saccharolobus)
Projected from a reference pathway through KEGG orthologs, so not all of it need apply to this organism.
Only part of this genome's gene assignments is listed here.
Class: Metabolism > Amino acid metabolism

Lysine biosynthesis, mediated by LysW, 2-aminoadipate => lysine (module M00031, complete in this genome):
1. L-2-Aminoadipate => LysW-gamma-L-alpha-aminoadipate. L-2-Aminoadipate + alpha-Aminoadipate carrier protein LysW + ATP <=> LysW-gamma-L-alpha-aminoadipate + ADP + Orthophosphate (R09775, EC 6.3.2.43). Catalysed by [lysine-biosynthesis-protein LysW]---L-2-aminoadipate ligase: LD85_2241.
2. LysW-gamma-L-alpha-aminoadipate => LysW-gamma-L-alpha-aminoadipyl 6-phosphate. LysW-gamma-L-alpha-aminoadipate + ATP <=> LysW-gamma-L-alpha-aminoadipyl 6-phosphate + ADP (R09776, EC 2.7.2.17). Catalysed by [amino group carrier protein]-L-2-aminoadipate/L-glutamate 6-kinase: LD85_2244.
3. LysW-gamma-L-alpha-aminoadipyl 6-phosphate => LysW-gamma-L-alpha-aminoadipate 6-semialdehyde. LysW-gamma-L-alpha-aminoadipyl 6-phosphate + NADPH + H+ <=> LysW-gamma-L-alpha-aminoadipate 6-semialdehyde + NADP+ + Orthophosphate (R09777, EC 1.2.1.103). Catalysed by [amino group carrier protein]-6-phospho-L-2-aminoadipate/5-phospho-L-glutamate reductase: LD85_2245.
4. LysW-gamma-L-alpha-aminoadipate 6-semialdehyde => LysW-gamma-L-lysine. LysW-gamma-L-alpha-aminoadipate 6-semialdehyde + L-Glutamate <=> LysW-gamma-L-lysine + 2-Oxoglutarate (R09778, EC 2.6.1.118). Catalysed by [amino-group carrier protein]-gamma-(L-lysyl/L-ornithyl)-L-glutamate aminotransferase: LD85_2240.
5. LysW-gamma-L-lysine => L-Lysine. LysW-gamma-L-lysine + H2O <=> L-Lysine + alpha-Aminoadipate carrier protein LysW (R09779, EC 3.5.1.130). Catalysed by [amino group carrier protein]-lysine/ornithine hydrolase: LD85_2239.

Further reactions:
  2-Oxoadipate <=> L-2-Aminoadipate. L-2-Aminoadipate + 2-Oxoglutarate <=> 2-Oxoadipate + L-Glutamate (R01939, EC 2.6.1.39). Catalysed by 2-aminoadipate transaminase: LD85_2284.
  L-Aspartate => 4-Phospho-L-aspartate. ATP + L-Aspartate <=> ADP + 4-Phospho-L-aspartate (R00480, EC 2.7.2.4). Catalysed by aspartate kinase: LD85_1453.
  4-Phospho-L-aspartate => L-Aspartate 4-semialdehyde. L-Aspartate 4-semialdehyde + Orthophosphate + NADP+ <=> 4-Phospho-L-aspartate + NADPH + H+ (R02291, EC 1.2.1.11). Catalysed by aspartate-semialdehyde dehydrogenase: LD85_1454.
  N-Succinyl-LL-2,6-diaminoheptanedioate => LL-2,6-Diaminoheptanedioate. N-Succinyl-LL-2,6-diaminoheptanedioate + H2O <=> Succinate + LL-2,6-Diaminoheptanedioate (R02734, EC 3.5.1.18). Catalysed by succinyl-diaminopimelate desuccinylase: LD85_1328.
  L-Homoserine <=> L-Aspartate 4-semialdehyde. L-Homoserine + NAD+ <=> L-Aspartate 4-semialdehyde + NADH + H+ (R01773, EC 1.1.1.3). Catalysed by homoserine dehydrogenase: LD85_1686.
  L-Homoserine <=> L-Aspartate 4-semialdehyde. L-Homoserine + NADP+ <=> L-Aspartate 4-semialdehyde + NADPH + H+ (R01775, EC 1.1.1.3). Catalysed by homoserine dehydrogenase: LD85_1686.

Modules complete in this genome:
  Lysine biosynthesis, mediated by LysW, 2-aminoadipate => lysine (M00031)
